Bifidobacterium shunt in Enterococcus faecalis
Subsystem of KB1 (AGStecher/OMM12-Resource), a genome-scale metabolic model of Enterococcus faecalis. It holds 37 reactions and 13 genes.

- D-Glucose + ATP => H+ + ADP + D-glucose-6-phosphate in the cytosol. ATP:D-glucose 6-phosphotransferase (EC 2.7.1.1, 2.7.1.2), encoded by QQR11134_1.
- D-glucose-6-phosphate <=> D-fructose-6-phosphate in the cytosol. D-glucose-6-phosphate aldose-ketose-isomerase (EC 5.3.1.9), encoded by QQR12115_1.
- D-fructose-6-phosphate + Glyceraldehyde3-phosphate <=> D-Xylulose5-phosphate + D-Erythrose4-phosphate in the cytosol. D-Fructose 6-phosphate:D-glyceraldehyde-3-phosphate glycolaldehyde transferase (EC 2.2.1.1), encoded by QQR12203_1.
- D-Ribulose5-phosphate <=> D-Xylulose5-phosphate in the cytosol. D-Ribulose-5-phosphate 3-epimerase (EC 5.1.3.1), encoded by QQR13218_1.
- Phosphate + D-Xylulose5-phosphate => H2O + Acetylphosphate + Glyceraldehyde3-phosphate in the cytosol. D-Xylulose 5-phosphate D-glyceraldehyde-3-phosphate-lyase (adding phosphate; acetyl-phosphate-forming) (EC 4.1.2.9), no gene assigned.
- Phosphate + NAD + Glyceraldehyde3-phosphate <=> H+ + NADH + 1,3-Bisphospho-D-glycerate in the cytosol. D-Glyceraldehyde-3-phosphate:NAD+ oxidoreductase(phosphorylating) (EC 1.2.1.12), encoded by QQR12153_1 or QQR12480_1.
- ATP + 3-Phosphoglycerate <=> ADP + 1,3-Bisphospho-D-glycerate in the cytosol. ATP:3-phospho-D-glycerate 1-phosphotransferase (EC 2.7.2.3), encoded by QQR12479_1.
- Glyceraldehyde3-phosphate + Sedoheptulose7-phosphate <=> ribose-5-phosphate + D-Xylulose5-phosphate in the cytosol. Sedoheptulose-7-phosphate:D-glyceraldehyde-3-phosphate glycolaldehyde transferase (EC 2.2.1.1), encoded by QQR12203_1.
- ribose-5-phosphate <=> D-Ribulose5-phosphate in the cytosol. D-ribose-5-phosphate aldose-ketose-isomerase (EC 5.3.1.6), encoded by QQR11030_1.
- alpha-D-Ribose 5-phosphate <=> D-Ribulose5-phosphate in the cytosol. D-ribose-5-phosphate aldose-ketose-isomerase (EC 5.3.1.6), encoded by QQR11030_1.
- ribose-5-phosphate + Aminofructose 6-phosphate <=> Sedoheptulose7-phosphate + Iminoerythrose 4-phosphate in the cytosol. sedoheptulose-7-phosphate:D-glyceraldehyde-3-phosphate glycolaldehydetransferase (EC 2.2.1.1), encoded by QQR12203_1.
- Glyceraldehyde3-phosphate + Sedoheptulose7-phosphate <=> D-fructose-6-phosphate + D-Erythrose4-phosphate in the cytosol. sedoheptulose-7-phosphate:D-glyceraldehyde-3-phosphate glyceronetransferase (EC 2.2.1.2), no gene assigned.
- beta-D-Glucose 6-phosphate <=> D-fructose-6-phosphate in the cytosol. beta-D-Glucose 6-phosphate ketol-isomerase (EC 5.3.1.9), encoded by QQR12115_1.
- Glyceraldehyde3-phosphate + 6-O-phosphonato-beta-D-fructofuranose <=> D-Xylulose5-phosphate + D-Erythrose4-phosphate in the cytosol. beta-D-Fructose 6-phosphate:D-glyceraldehyde-3-phosphate glycolaldehyde transferase (EC 2.2.1.1), encoded by QQR12203_1.
- TPP + D-Xylulose5-phosphate <=> Glyceraldehyde3-phosphate + 2-(1,2-Dihydroxyethyl)-TPP in the cytosol. D-xylulose-5-phosphate:thiamin diphosphate glycolaldehydetransferase (EC 2.2.1.1), encoded by QQR12203_1.
- Glyceraldehyde3-phosphate + Sedoheptulose7-phosphate <=> D-Xylulose5-phosphate + alpha-D-Ribose 5-phosphate in the cytosol. Sedoheptulose-7-phosphate:D-glyceraldehyde-3-phosphate glycolaldehyde transferase (EC 2.2.1.1), encoded by QQR12203_1.
- Aminofructose 6-phosphate + alpha-D-Ribose 5-phosphate <=> Sedoheptulose7-phosphate + Iminoerythrose 4-phosphate in the cytosol. sedoheptulose-7-phosphate:D-glyceraldehyde-3-phosphate glycolaldehydetransferase (EC 2.2.1.1), encoded by QQR12203_1.
- TPP + Sedoheptulose7-phosphate <=> ribose-5-phosphate + 2-(1,2-Dihydroxyethyl)-TPP in the cytosol. D-Sedoheptulose-7-phosphate:thiamin diphosphate glycolaldehydetransferase (EC 2.2.1.1), encoded by QQR12203_1.
- TPP + Sedoheptulose7-phosphate <=> 2-(1,2-Dihydroxyethyl)-TPP + alpha-D-Ribose 5-phosphate in the cytosol. D-Sedoheptulose-7-phosphate:thiamin diphosphate glycolaldehydetransferase (EC 2.2.1.1), encoded by QQR12203_1.
- ATP + Acetate <=> ADP + Acetylphosphate in the cytosol. ATP:acetate phosphotransferase (EC 2.7.2.1), encoded by QQR12497_1.
- D-glucose-6-phosphate <=> beta-D-Glucose 6-phosphate in the cytosol. alpha-D-Glucose 6-phosphate ketol-isomerase (EC 5.3.1.9), encoded by QQR12115_1.
- 2-Phospho-D-glycerate <=> H2O + Phosphoenolpyruvate in the cytosol. 2-phospho-D-glycerate hydro-lyase (phosphoenolpyruvate-forming) (EC 4.2.1.11), encoded by QQR12477_1.
- H+ + ADP + Phosphoenolpyruvate => Pyruvate + ATP in the cytosol. ATP:pyruvate 2-O-phosphotransferase (EC 2.7.1.40), encoded by QQR11745_1.
- NAD + L-Lactate <=> H+ + Pyruvate + NADH in the cytosol. (S)-Lactate:NAD+ oxidoreductase (EC 1.1.1.27), encoded by QQR13465_1.
- H+ + Phosphoenolpyruvate + GDP => Pyruvate + GTP in the cytosol. GTP:pyruvate 2-O-phosphotransferase (EC 2.7.1.40), encoded by QQR11745_1.
- H+ + Phosphoenolpyruvate + CDP => Pyruvate + CTP in the cytosol. CTP:pyruvate 2-O-phosphotransferase (EC 2.7.1.40), encoded by QQR11745_1.
- H+ + UDP + Phosphoenolpyruvate => Pyruvate + UTP in the cytosol. UTP:pyruvate 2-O-phosphotransferase (EC 2.7.1.40), encoded by QQR11745_1.
- H+ + Phosphoenolpyruvate + IDP => Pyruvate + ITP in the cytosol. ITP:pyruvate 2-O-phosphotransferase (EC 2.7.1.40), encoded by QQR11745_1.
- H+ + Phosphoenolpyruvate + dADP => Pyruvate + dATP in the cytosol. dATP:pyruvate 2-O-phosphotransferase (EC 2.7.1.40), encoded by QQR11745_1.
- H+ + Phosphoenolpyruvate + dGDP => Pyruvate + dGTP in the cytosol. dGTP:pyruvate 2-O-phosphotransferase (EC 2.7.1.40), encoded by QQR11745_1.
- H+ + Phosphoenolpyruvate + NDP => Pyruvate + NTP in the cytosol. NTP:pyruvate O2-phosphotransferase (EC 2.7.1.40), encoded by QQR11745_1.
- 2-Phospho-D-glycerate <=> 3-Phosphoglycerate in the cytosol. 2-Phospho-D-glycerate 2,3-phosphomutase (EC 5.4.2.11, 3.1.3.13), encoded by QQR11028_1.
- beta-D-Glucose + ATP => H+ + ADP + beta-D-Glucose 6-phosphate in the cytosol. ATP:beta-D-glucose 6-phosphotransferase (EC 2.7.1.1, 2.7.1.2), encoded by QQR11134_1.
- NAD + 3-Mercaptolactate <=> H+ + NADH + Mercaptopyruvate in the cytosol. 3-Mercaptolactate:NAD+ oxidoreductase (EC 1.1.1.27), encoded by QQR13465_1.
- 3-Phospho-D-erythronate <=> H2O + Phosphoenol-4-deoxy-3-tetrulosonate in the cytosol. 3-Phospho-D-erythronate hydro-lyase (EC 4.2.1.11), encoded by QQR12477_1.
- ATP + ALPHA-D-GLUCOSE => H+ + ADP + 6-O-phosphonato-alpha-D-glucopyranose in the cytosol. ATP:alpha-D-glucose 6-phosphotransferase (EC 2.7.1.1, 2.7.1.2), encoded by QQR11134_1.
- 6-O-phosphonato-alpha-D-glucopyranose <=> 6-O-phosphonato-beta-D-fructofuranose in the cytosol. alpha-D-Glucose 6-phosphate ketol-isomerase (EC 5.3.1.9), encoded by QQR12115_1.